Pathway: 2-Oxocarboxylic acid metabolism - Cornus florida (flowering dogwood)
KEGG pathway cflo01210
Organism: Cornus florida (flowering dogwood) (Eukaryotes > Plants > Eudicots > Dogwood family)
The steps and any description are KEGG's general ones. This genome's genes are matched to them by orthology.
Only part of this genome's gene assignments is listed here.
Class: Pathway map

[Reactions]
  Pyruvate => (S)-2-Acetolactate. (S)-2-Acetolactate + CO2 <=> 2 Pyruvate (R00226, EC 2.2.1.6). Catalysed by acetolactate synthase I/II/III large subunit: 132287118, 132311285.
  2-Oxobutanoate => (S)-2-Aceto-2-hydroxybutanoate. Pyruvate + 2-Oxobutanoate <=> (S)-2-Aceto-2-hydroxybutanoate + CO2 (R08648, EC 2.2.1.6). Catalysed by acetolactate synthase I/II/III large subunit: 132287118, 132311285.
  N-Acetyl-L-glutamate 5-phosphate => N-Acetyl-L-glutamate 5-semialdehyde. N-Acetyl-L-glutamate 5-semialdehyde + Orthophosphate + NADP+ <=> N-Acetyl-L-glutamate 5-phosphate + NADPH + H+ (R03443, EC 1.2.1.38). Catalysed by N-acetyl-gamma-glutamyl-phosphate reductase: 132309182.
  D-erythro-3-Methylmalate => 2-Oxobutanoate. 2-Oxobutanoate + CO2 + NADH + H+ <=> D-erythro-3-Methylmalate + NAD+ (R00994, EC 1.1.1.85). Catalysed by 3-isopropylmalate dehydrogenase: 132286224.
  (2R,3S)-3-Isopropylmalate => (2S)-2-Isopropyl-3-oxosuccinate. (2R,3S)-3-Isopropylmalate + NAD+ <=> (2S)-2-Isopropyl-3-oxosuccinate + NADH + H+ (R04426, EC 1.1.1.85). Catalysed by 3-isopropylmalate dehydrogenase: 132286224.
  L-Aspartate => 4-Phospho-L-aspartate. ATP + L-Aspartate <=> ADP + 4-Phospho-L-aspartate (R00480, EC 2.7.2.4). Catalysed by aspartate kinase: 132283078.
  4-Phospho-L-aspartate => L-Aspartate 4-semialdehyde. L-Aspartate 4-semialdehyde + Orthophosphate + NADP+ <=> 4-Phospho-L-aspartate + NADPH + H+ (R02291, EC 1.2.1.11). Catalysed by aspartate-semialdehyde dehydrogenase: 132302464.
  Links 2-Oxoglutarate + L-Phenylalanine and L-Glutamate + Phenylpyruvate. L-Phenylalanine + 2-Oxoglutarate <=> Phenylpyruvate + L-Glutamate (R00694, EC 2.6.1.1). Catalysed by aspartate aminotransferase, chloroplastic: 132285522; aspartate aminotransferase, mitochondrial: 132308969.
  Links 2-Oxoglutarate + L-Tyrosine and L-Glutamate + 3-(4-Hydroxyphenyl)pyruvate. L-Tyrosine + 2-Oxoglutarate <=> 3-(4-Hydroxyphenyl)pyruvate + L-Glutamate (R00734, EC 2.6.1.1). Catalysed by aspartate aminotransferase, chloroplastic: 132285522; aspartate aminotransferase, mitochondrial: 132308969.
  2-Oxoglutarate => Succinyl-CoA. 2-Oxoglutarate + CoA + NAD+ <=> Succinyl-CoA + CO2 + NADH + H+ (R08549, EC 1.2.1.105). Catalysed by 2-oxoglutarate dehydrogenase E2 component (dihydrolipoamide succinyltransferase): 132267226, 132308386.
  2-Oxoadipate => Glutaryl-CoA. 2-Oxoadipate + CoA + NAD+ <=> Glutaryl-CoA + CO2 + NADH + H+ (R01933, EC 1.2.1.-). Catalysed by 2-oxoglutarate dehydrogenase E2 component (dihydrolipoamide succinyltransferase): 132267226, 132308386.
  2-Oxobutanoate <=> (S)-2-Aminobutanoate. L-Alanine + 2-Oxobutanoate <=> Pyruvate + (S)-2-Aminobutanoate (R10992, EC 2.6.1.44). Catalysed by alanine-glyoxylate transaminase / (R)-3-amino-2-methylpropionate-pyruvate transaminase: 132283485.
  Oxaloacetate <=> L-Aspartate. L-Aspartate + 2-Oxoglutarate <=> Oxaloacetate + L-Glutamate (R00355, EC 2.6.1.1). Catalysed by aspartate aminotransferase, chloroplastic: 132285522; aspartate aminotransferase, mitochondrial: 132308969.
  (2R,3S)-3-Isopropylmalate => 4-Methyl-2-oxopentanoate. (2R,3S)-3-Isopropylmalate + NAD+ <=> 4-Methyl-2-oxopentanoate + CO2 + NADH + H+ (R10052, EC 1.1.1.85). Catalysed by 3-isopropylmalate dehydrogenase: 132286224.
  L-Alanine <=> Pyruvate. L-Alanine + Glyoxylate <=> Pyruvate + Glycine (R00369, EC 2.6.1.44). Catalysed by alanine-glyoxylate transaminase / (R)-3-amino-2-methylpropionate-pyruvate transaminase: 132283485; alanine-glyoxylate transaminase / serine-glyoxylate transaminase / serine-pyruvate transaminase: 132311477.
